Pathway: Metabolic pathways - Cysteiniphilum sp. QT6929 (part 4 of 6)
KEGG pathway cys01100
Organism: Cysteiniphilum sp. QT6929 (Prokaryotes > Bacteria > other Gammaproteobacteria > Cysteiniphilum)
The steps and any description are KEGG's general ones. This genome's genes are matched to them by orthology.

Glycolysis (Embden-Meyerhof pathway), glucose => pyruvate (module M00001, partly present):
9. 2-Phospho-D-glycerate <=> Phosphoenolpyruvate. Reaction R00658. No gene is listed for this step.
10. Phosphoenolpyruvate <=> Pyruvate. ATP + Pyruvate <=> ADP + Phosphoenolpyruvate (R00200, EC 2.7.1.40). Catalysed by pyruvate kinase: pyk (NYP54_10675).

C5 isoprenoid biosynthesis, non-mevalonate pathway (module M00096, partly present):
1. D-Glyceraldehyde 3-phosphate + Pyruvate <=> 1-Deoxy-D-xylulose 5-phosphate. Pyruvate + D-Glyceraldehyde 3-phosphate <=> 1-Deoxy-D-xylulose 5-phosphate + CO2 (R05636, EC 2.2.1.7). Catalysed by 1-deoxy-D-xylulose-5-phosphate synthase: dxs (NYP54_01830).
2. 1-Deoxy-D-xylulose 5-phosphate <=> 2-C-Methyl-D-erythritol 4-phosphate. 2-C-Methyl-D-erythritol 4-phosphate + NADP+ <=> 1-Deoxy-D-xylulose 5-phosphate + NADPH + H+ (R05688, EC 1.1.1.267). Catalysed by 1-deoxy-D-xylulose-5-phosphate reductoisomerase: ispC (NYP54_06515).
3. 2-C-Methyl-D-erythritol 4-phosphate <=> 4-(Cytidine 5'-diphospho)-2-C-methyl-D-erythritol. 2-C-Methyl-D-erythritol 4-phosphate + CTP <=> 4-(Cytidine 5'-diphospho)-2-C-methyl-D-erythritol + Diphosphate (R05633, EC 2.7.7.60). Catalysed by 2-C-methyl-D-erythritol 4-phosphate cytidylyltransferase: ispD (NYP54_00615).
4. 4-(Cytidine 5'-diphospho)-2-C-methyl-D-erythritol <=> 2-Phospho-4-(cytidine 5'-diphospho)-2-C-methyl-D-erythritol. 4-(Cytidine 5'-diphospho)-2-C-methyl-D-erythritol + ATP <=> 2-Phospho-4-(cytidine 5'-diphospho)-2-C-methyl-D-erythritol + ADP (R05634, EC 2.7.1.148). Catalysed by 4-diphosphocytidyl-2-C-methyl-D-erythritol kinase: ispE (NYP54_05370).
5. 2-Phospho-4-(cytidine 5'-diphospho)-2-C-methyl-D-erythritol <=> 2-C-Methyl-D-erythritol 2,4-cyclodiphosphate. 2-Phospho-4-(cytidine 5'-diphospho)-2-C-methyl-D-erythritol <=> 2-C-Methyl-D-erythritol 2,4-cyclodiphosphate + CMP (R05637, EC 4.6.1.12). Catalysed by 2-C-methyl-D-erythritol 2,4-cyclodiphosphate synthase: ispF (NYP54_06675).
6. 2-C-Methyl-D-erythritol 2,4-cyclodiphosphate <=> 1-Hydroxy-2-methyl-2-butenyl 4-diphosphate. 2-C-Methyl-D-erythritol 2,4-cyclodiphosphate + 2 Reduced ferredoxin <=> 1-Hydroxy-2-methyl-2-butenyl 4-diphosphate + H2O + 2 Oxidized ferredoxin (R08689, EC 1.17.7.1). Catalysed by (E)-4-hydroxy-3-methylbut-2-enyl-diphosphate synthase: ispG (NYP54_00310). Alternatively: 1-Hydroxy-2-methyl-2-butenyl 4-diphosphate + H2O + Oxidized flavodoxin <=> 2-C-Methyl-D-erythritol 2,4-cyclodiphosphate + Reduced flavodoxin (R10859, EC 1.17.7.3). Catalysed by (E)-4-hydroxy-3-methylbut-2-enyl-diphosphate synthase: ispG.
7. 1-Hydroxy-2-methyl-2-butenyl 4-diphosphate <=> Isopentenyl diphosphate. 1-Hydroxy-2-methyl-2-butenyl 4-diphosphate + 2 Reduced ferredoxin + 2 H+ <=> Isopentenyl diphosphate + 2 Oxidized ferredoxin + H2O (R05884, EC 1.17.7.4). Catalysed by 4-hydroxy-3-methylbut-2-en-1-yl diphosphate reductase: ispH (NYP54_04870).
8. Isopentenyl diphosphate <=> Dimethylallyl diphosphate. Reaction R01123. No gene is listed for this step.

Methionine biosynthesis, aspartate => homoserine => methionine (module M00017, partly present):
1. L-Aspartate <=> 4-Phospho-L-aspartate. Reaction R00480 (lysC, thrA), as in step 1 of module M00018.
2. 4-Phospho-L-aspartate <=> L-Aspartate 4-semialdehyde. Reaction R02291 (asd), as in step 2 of module M00018.
3. L-Aspartate 4-semialdehyde <=> L-Homoserine. Reaction R01773 (thrA), as in step 3 of module M00018. Alternatively: Reaction R01775 (thrA), as in step 3 of module M00018.
4. L-Homoserine <=> O-Succinyl-L-homoserine. Reaction R01777. No gene is listed for this step.
5. O-Succinyl-L-homoserine <=> L-Cystathionine. Reaction R03260. No gene is listed for this step.
6. From the product of step 3: L-Homoserine <=> O-Phospho-L-homoserine. Reaction R01771 (NYP54_11210), as in step 4 of module M00018.
7. O-Phospho-L-homoserine <=> L-Cystathionine. Reaction R13363. No gene is listed for this step.
8. L-Cystathionine <=> L-Homocysteine. L-Cystathionine + H2O <=> L-Homocysteine + Ammonia + Pyruvate (R01286, EC 4.4.1.13). Catalysed by cysteine-S-conjugate beta-lyase: NYP54_03870, NYP54_06090.
9. L-Homocysteine <=> L-Methionine. 5-Methyltetrahydrofolate + L-Homocysteine <=> Tetrahydrofolate + L-Methionine (R00946, EC 2.1.1.13). Catalysed by 5-methyltetrahydrofolate--homocysteine methyltransferase: metH (NYP54_03885).

Arginine biosynthesis, glutamate => acetylcitrulline => arginine (module M00845, partly present):
1. L-Glutamate <=> N-Acetyl-L-glutamate. Reaction R00259. No gene is listed for this step.
2. N-Acetyl-L-glutamate <=> N-Acetyl-L-glutamate 5-phosphate. ATP + N-Acetyl-L-glutamate <=> ADP + N-Acetyl-L-glutamate 5-phosphate (R02649, EC 2.7.2.8). Catalysed by acetylglutamate kinase: argB (NYP54_04590).
3. N-Acetyl-L-glutamate 5-phosphate <=> N-Acetyl-L-glutamate 5-semialdehyde. N-Acetyl-L-glutamate 5-semialdehyde + Orthophosphate + NADP+ <=> N-Acetyl-L-glutamate 5-phosphate + NADPH + H+ (R03443, EC 1.2.1.38). Catalysed by N-acetyl-gamma-glutamyl-phosphate reductase: argC (NYP54_04610).
4. N-Acetyl-L-glutamate 5-semialdehyde <=> N-Acetylornithine. N-Acetylornithine + 2-Oxoglutarate <=> N-Acetyl-L-glutamate 5-semialdehyde + L-Glutamate (R02283, EC 2.6.1.11). Catalysed by acetylornithine/N-succinyldiaminopimelate aminotransferase: NYP54_04605.
5. N-Acetylornithine + Carbamoyl phosphate <=> N-Acetyl-L-citrulline. Reaction R07245. No gene is listed for this step.
6. N-Acetyl-L-citrulline <=> L-Citrulline. N-Acetyl-L-citrulline + H2O <=> Acetate + L-Citrulline (R09107, EC 3.5.1.16). Catalysed by acetylornithine deacetylase: NYP54_04585.
7. L-Citrulline + L-Aspartate <=> N-(L-Arginino)succinate. ATP + L-Citrulline + L-Aspartate <=> AMP + Diphosphate + N-(L-Arginino)succinate (R01954, EC 6.3.4.5). Catalysed by argininosuccinate synthase: argG (NYP54_04615).
8. N-(L-Arginino)succinate <=> L-Arginine + Fumarate. N-(L-Arginino)succinate <=> Fumarate + L-Arginine (R01086, EC 4.3.2.1). Catalysed by argininosuccinate lyase: argH (NYP54_04580).

Tyrosine degradation, tyrosine => homogentisate (module M00044, partly present):
1. L-Tyrosine <=> 3-(4-Hydroxyphenyl)pyruvate. L-Tyrosine + 2-Oxoglutarate <=> 3-(4-Hydroxyphenyl)pyruvate + L-Glutamate (R00734, EC 2.6.1.1, 2.6.1.9). Catalysed by aspartate aminotransferase: NYP54_01800, NYP54_09720; histidinol-phosphate aminotransferase: hisC.
2. 3-(4-Hydroxyphenyl)pyruvate <=> Homogentisate. 3-(4-Hydroxyphenyl)pyruvate + Oxygen <=> Homogentisate + CO2 (R02521, EC 1.13.11.27). Catalysed by 4-hydroxyphenylpyruvate dioxygenase: hppD (NYP54_00360).
3. Homogentisate <=> 4-Maleylacetoacetate. Homogentisate + Oxygen <=> 4-Maleylacetoacetate (R02519, EC 1.13.11.5). Catalysed by homogentisate 1,2-dioxygenase: hmgA (NYP54_00370).
4. 4-Maleylacetoacetate <=> 4-Fumarylacetoacetate (R03181, EC 5.2.1.2). Catalysed by maleylacetoacetate isomerase: maiA (NYP54_00365).
5. 4-Fumarylacetoacetate <=> Acetoacetate + Fumarate. Acetoacetate + Fumarate <=> 4-Fumarylacetoacetate + H2O (R01364, EC 3.7.1.2). Catalysed by fumarylacetoacetase: fahA (NYP54_00375).

NAD biosynthesis, aspartate => quinolinate => NAD (module M00115, partly present):
1. L-Aspartate <=> Iminoaspartate. L-Aspartate + Oxygen <=> Iminoaspartate + Hydrogen peroxide (R00481, EC 1.4.3.16). Catalysed by L-aspartate oxidase: nadB (NYP54_10400).
2. Iminoaspartate <=> Quinolinate. Quinolinate + 2 H2O + Orthophosphate <=> Iminoaspartate + Glycerone phosphate (R04292, EC 2.5.1.72). Catalysed by quinolinate synthase: nadA (NYP54_02180).
3. Quinolinate <=> Nicotinate D-ribonucleotide. Nicotinate D-ribonucleotide + Diphosphate + CO2 <=> Quinolinate + 5-Phospho-alpha-D-ribose 1-diphosphate (R03348, EC 2.4.2.19). Catalysed by nicotinate-nucleotide pyrophosphorylase (carboxylating): nadC (NYP54_02175).
4. Nicotinate D-ribonucleotide <=> Deamino-NAD+. ATP + Nicotinate D-ribonucleotide <=> Diphosphate + Deamino-NAD+ (R03005, EC 2.7.7.1). Catalysed by bifunctional NMN adenylyltransferase/nudix hydrolase: NYP54_03860.
5. Deamino-NAD+ <=> NAD+. ATP + Deamino-NAD+ + L-Glutamine + H2O <=> AMP + Diphosphate + NAD+ + L-Glutamate (R00257, EC 6.3.5.1). Catalysed by NAD+ synthase (glutamine-hydrolysing): NYP54_02250.

Thiamine biosynthesis, plants, AIR (+ NAD+) => TMP/thiamine/TPP (module M00897, partly present):
1. Glycine + NAD+ <=> ADP-5-ethyl-4-methylthiazole-2-carboxylate. Reaction R10685. No gene is listed for this step.
2. ADP-5-ethyl-4-methylthiazole-2-carboxylate <=> 2-(2-Carboxy-4-methylthiazol-5-yl)ethyl phosphate. Reaction R10711. No gene is listed for this step.
3. New starting compound: Aminoimidazole ribotide <=> 4-Amino-2-methyl-5-(phosphooxymethyl)pyrimidine. Aminoimidazole ribotide + S-Adenosyl-L-methionine <=> 4-Amino-2-methyl-5-(phosphooxymethyl)pyrimidine + 5'-Deoxyadenosine + L-Methionine + Formate + CO (R03472, EC 4.1.99.17). Catalysed by phosphomethylpyrimidine synthase: thiC (NYP54_07460).
4. 4-Amino-2-methyl-5-(phosphooxymethyl)pyrimidine <=> 4-Amino-5-hydroxymethyl-2-methylpyrimidine diphosphate. ATP + 4-Amino-2-methyl-5-(phosphooxymethyl)pyrimidine <=> ADP + 4-Amino-5-hydroxymethyl-2-methylpyrimidine diphosphate (R04509, EC 2.7.4.7). Catalysed by hydroxymethylpyrimidine kinase / phosphomethylpyrimidine kinase / thiamine-phosphate diphosphorylase: thiE (NYP54_07485).
5. 4-Amino-5-hydroxymethyl-2-methylpyrimidine diphosphate + 2-(2-Carboxy-4-methylthiazol-5-yl)ethyl phosphate <=> Thiamin monophosphate. 4-Amino-5-hydroxymethyl-2-methylpyrimidine diphosphate + 2-(2-Carboxy-4-methylthiazol-5-yl)ethyl phosphate <=> Thiamin monophosphate + Diphosphate + CO2 (R10712, EC 2.5.1.3). Catalysed by hydroxymethylpyrimidine kinase / phosphomethylpyrimidine kinase / thiamine-phosphate diphosphorylase: thiE.
6. Thiamin monophosphate <=> Thiamine. Thiamin monophosphate + H2O <=> Thiamine + Orthophosphate (R02135, EC 3.1.3.100). Catalysed by ribosome biogenesis GTPase / thiamine phosphate phosphatase: rsgA (NYP54_03580).
7. Thiamine <=> Thiamin diphosphate. ATP + Thiamine <=> AMP + Thiamin diphosphate (R00619, EC 2.7.6.2). Catalysed by thiamine pyrophosphokinase: NYP54_07590.

Ornithine-ammonia cycle (module M00978, partly present):
1. Ammonia <=> L-Glutamine. ATP + L-Glutamate + Ammonia <=> ADP + Orthophosphate + L-Glutamine (R00253, EC 6.3.1.2). Catalysed by glutamine synthetase: glnA (NYP54_06480).
2. L-Glutamine <=> Carbamoyl phosphate. 2 ATP + L-Glutamine + HCO3- + H2O <=> 2 ADP + Orthophosphate + L-Glutamate + Carbamoyl phosphate (R00575, EC 6.3.5.5). Catalysed by carbamoyl-phosphate synthase large subunit: carB (NYP54_04635); carbamoyl-phosphate synthase small subunit: carA (NYP54_09785).
3. Carbamoyl phosphate <=> L-Citrulline. Reaction R01398. No gene is listed for this step.
4. L-Citrulline <=> N-(L-Arginino)succinate. Reaction R01954 (argG), as in step 7 of module M00845.
5. N-(L-Arginino)succinate <=> L-Arginine. Reaction R01086 (argH), as in step 8 of module M00845.
6. L-Arginine <=> CO2 + Ammonia. Reaction R13308. No gene is listed for this step.

Phenylalanine biosynthesis, chorismate => phenylpyruvate => phenylalanine (module M00024, partly present):
1. Chorismate <=> Prephenate (R01715, EC 5.4.99.5). Catalysed by chorismate mutase / prephenate dehydrogenase: tyrA (NYP54_10575).
2. Prephenate <=> Phenylpyruvate. Prephenate <=> Phenylpyruvate + H2O + CO2 (R01373, EC 4.2.1.51, 4.2.1.91). Catalysed by cyclohexadienyl dehydratase: NYP54_07490; prephenate dehydratase: pheA (NYP54_00275).
3. Phenylpyruvate <=> L-Phenylalanine. L-Phenylalanine + 2-Oxoglutarate <=> Phenylpyruvate + L-Glutamate (R00694, EC 2.6.1.1, 2.6.1.9). Catalysed by aspartate aminotransferase: NYP54_01800, NYP54_09720; histidinol-phosphate aminotransferase: hisC.

GABA (gamma-Aminobutyrate) shunt (module M00027, partly present):
1. L-Glutamate <=> 4-Aminobutanoate. Reaction R00261. No gene is listed for this step.
2. 4-Aminobutanoate <=> Succinate semialdehyde. 4-Aminobutanoate + 2-Oxoglutarate <=> Succinate semialdehyde + L-Glutamate (R01648, EC 2.6.1.19). Catalysed by 4-aminobutyrate aminotransferase / (S)-3-amino-2-methylpropionate transaminase / 5-aminovalerate transaminase: NYP54_09875.
3. Succinate semialdehyde <=> Succinate. Succinate semialdehyde + NAD+ + H2O <=> Succinate + NADH + H+ (R00713, EC 1.2.1.16). Catalysed by succinate-semialdehyde dehydrogenase / glutarate-semialdehyde dehydrogenase: NYP54_09820. Alternatively: Succinate semialdehyde + NADP+ + H2O <=> Succinate + NADPH + H+ (R00714, EC 1.2.1.16, 1.2.1.79). Catalysed by succinate-semialdehyde dehydrogenase / glutarate-semialdehyde dehydrogenase: NYP54_09820.

C1-unit interconversion, prokaryotes (module M00140, partly present):
1. Tetrahydrofolate <=> 5,10-Methylenetetrahydrofolate. 5,10-Methylenetetrahydrofolate + Glycine + H2O <=> Tetrahydrofolate + L-Serine (R00945, EC 2.1.2.1). Catalysed by glycine hydroxymethyltransferase: NYP54_09855.
2. 5,10-Methylenetetrahydrofolate <=> 5,10-Methenyltetrahydrofolate. 5,10-Methylenetetrahydrofolate + NADP+ <=> 5,10-Methenyltetrahydrofolate + NADPH (R01220, EC 1.5.1.5). Catalysed by methylenetetrahydrofolate dehydrogenase (NADP+) / methenyltetrahydrofolate cyclohydrolase: folD (NYP54_10820).
3. 5,10-Methenyltetrahydrofolate <=> 10-Formyltetrahydrofolate. 5,10-Methenyltetrahydrofolate + H2O <=> 10-Formyltetrahydrofolate + H+ (R01655, EC 3.5.4.9). Catalysed by methylenetetrahydrofolate dehydrogenase (NADP+) / methenyltetrahydrofolate cyclohydrolase: folD.
4. 10-Formyltetrahydrofolate <=> Tetrahydrofolate. Reaction R00943. No gene is listed for this step.

C4-dicarboxylic acid cycle, phosphoenolpyruvate carboxykinase type (module M00170, partly present):
1. Phosphoenolpyruvate <=> Oxaloacetate. Reaction R00345 (ppc), as in step 1 of module M00168.
2. Oxaloacetate <=> L-Aspartate. L-Aspartate + 2-Oxoglutarate <=> Oxaloacetate + L-Glutamate (R00355, EC 2.6.1.1). Catalysed by aspartate aminotransferase: NYP54_01800, NYP54_09720.
3. L-Aspartate <=> Oxaloacetate. Reaction R00355 (NYP54_01800, NYP54_09720), as in step 2 of module M00170.
4. Oxaloacetate <=> Phosphoenolpyruvate. ATP + Oxaloacetate <=> ADP + Phosphoenolpyruvate + CO2 (R00341, EC 4.1.1.49). Catalysed by phosphoenolpyruvate carboxykinase (ATP): pckA (NYP54_02475).

Isoleucine biosynthesis, pyruvate => 2-oxobutanoate (module M00535, partly present):
1. Pyruvate <=> (R)-2-Methylmalate. Reaction R07399. No gene is listed for this step.
2. (R)-2-Methylmalate <=> 2-Methylmaleate. (R)-2-Methylmalate <=> 2-Methylmaleate + H2O (R03896, EC 4.2.1.35). Catalysed by 3-isopropylmalate/(R)-2-methylmalate dehydratase large subunit: leuC; 3-isopropylmalate/(R)-2-methylmalate dehydratase small subunit: leuD.
3. 2-Methylmaleate <=> D-erythro-3-Methylmalate. 2-Methylmaleate + H2O <=> D-erythro-3-Methylmalate (R03898, EC 4.2.1.35). Catalysed by 3-isopropylmalate/(R)-2-methylmalate dehydratase large subunit: leuC; 3-isopropylmalate/(R)-2-methylmalate dehydratase small subunit: leuD.
4. D-erythro-3-Methylmalate <=> 2-Oxobutanoate. 2-Oxobutanoate + CO2 + NADH + H+ <=> D-erythro-3-Methylmalate + NAD+ (R00994, EC 1.1.1.85). Catalysed by 3-isopropylmalate dehydrogenase: leuB.

Thiamine salvage pathway, HMP/HET => TMP (module M00899, partly present):
1. 5-(2-Hydroxyethyl)-4-methylthiazole <=> 4-Methyl-5-(2-phosphooxyethyl)thiazole. Reaction R04448. No gene is listed for this step.
2. New starting compound: 4-Amino-5-hydroxymethyl-2-methylpyrimidine <=> 4-Amino-2-methyl-5-(phosphooxymethyl)pyrimidine. ATP + 4-Amino-5-hydroxymethyl-2-methylpyrimidine <=> ADP + 4-Amino-2-methyl-5-(phosphooxymethyl)pyrimidine (R03471, EC 2.7.1.49). Catalysed by hydroxymethylpyrimidine kinase / phosphomethylpyrimidine kinase / thiamine-phosphate diphosphorylase: thiE.
3. 4-Amino-2-methyl-5-(phosphooxymethyl)pyrimidine <=> 4-Amino-5-hydroxymethyl-2-methylpyrimidine diphosphate. Reaction R04509 (thiE), as in step 4 of module M00897.
4. 4-Amino-5-hydroxymethyl-2-methylpyrimidine diphosphate + 4-Methyl-5-(2-phosphooxyethyl)thiazole <=> Thiamin monophosphate. 4-Amino-5-hydroxymethyl-2-methylpyrimidine diphosphate + 4-Methyl-5-(2-phosphooxyethyl)thiazole <=> Diphosphate + Thiamin monophosphate (R03223, EC 2.5.1.3). Catalysed by hydroxymethylpyrimidine kinase / phosphomethylpyrimidine kinase / thiamine-phosphate diphosphorylase: thiE.

C10-C20 isoprenoid biosynthesis, bacteria (module M00364, partly present):
1. Dimethylallyl diphosphate + Isopentenyl diphosphate <=> Geranyl diphosphate. Dimethylallyl diphosphate + Isopentenyl diphosphate <=> Diphosphate + Geranyl diphosphate (R01658, EC 2.5.1.1). Catalysed by farnesyl diphosphate synthase: NYP54_01905.
2. Geranyl diphosphate + Isopentenyl diphosphate <=> trans,trans-Farnesyl diphosphate. Geranyl diphosphate + Isopentenyl diphosphate <=> Diphosphate + trans,trans-Farnesyl diphosphate (R02003, EC 2.5.1.10). Catalysed by farnesyl diphosphate synthase: NYP54_01905.
3. trans,trans-Farnesyl diphosphate + Isopentenyl diphosphate <=> Geranylgeranyl diphosphate. Reaction R02061. No gene is listed for this step.

Methionine degradation (module M00035, partly present):
1. L-Methionine <=> S-Adenosyl-L-methionine. Orthophosphate + Diphosphate + S-Adenosyl-L-methionine <=> ATP + L-Methionine + H2O (R00177, EC 2.5.1.6). Catalysed by S-adenosylmethionine synthetase: metK (NYP54_04675).
2. S-Adenosyl-L-methionine <=> S-Adenosyl-L-homocysteine. S-Adenosyl-L-methionine + DNA cytosine <=> S-Adenosyl-L-homocysteine + 5-Methylcytosine in DNA (R04858, EC 2.1.1.37). Catalysed by DNA (cytosine-5)-methyltransferase 1: NYP54_05485.
3. S-Adenosyl-L-homocysteine <=> L-Homocysteine. Reaction R00192. No gene is listed for this step.
4. L-Serine + L-Homocysteine <=> L-Cystathionine. Reaction R01290. No gene is listed for this step.

Polyamine biosynthesis, arginine => agmatine => putrescine => spermidine (module M00133, partly present):
1. L-Arginine <=> Agmatine. L-Arginine <=> Agmatine + CO2 (R00566, EC 4.1.1.19). Catalysed by arginine decarboxylase: NYP54_01095.
2. Agmatine <=> Putrescine. Agmatine + H2O <=> Putrescine + Urea (R01157, EC 3.5.3.11). Catalysed by agmatinase: speB (NYP54_01140).
3. New starting compound: S-Adenosyl-L-methionine <=> S-Adenosylmethioninamine. Reaction R00178. No gene is listed for this step.
4. S-Adenosylmethioninamine + Putrescine <=> Spermidine. Reaction R01920. No gene is listed for this step.

dTDP-L-Rha biosynthesis, Glc-1P => dTDP-L-Rha (module M00793, partly present):
1. D-Glucose 1-phosphate <=> dTDP-glucose. dTTP + D-Glucose 1-phosphate <=> Diphosphate + dTDP-glucose (R02328, EC 2.7.7.24). Catalysed by glucose-1-phosphate thymidylyltransferase: rfbA (NYP54_03800).
2. dTDP-glucose <=> dTDP-4-oxo-6-deoxy-D-glucose. dTDP-glucose <=> dTDP-4-oxo-6-deoxy-D-glucose + H2O (R06513, EC 4.2.1.46). Catalysed by dTDP-glucose 4,6-dehydratase: rfbB (NYP54_03795).
3. dTDP-4-oxo-6-deoxy-D-glucose <=> dTDP-4-dehydro-beta-L-rhamnose. Reaction R06514. No gene is listed for this step.
4. dTDP-4-dehydro-beta-L-rhamnose <=> dTDP-L-rhamnose. Reaction R02777. No gene is listed for this step.

Further reactions:
  3-Oxopropanoate <=> 3-Hydroxypropanoate. 3-Hydroxypropanoate + NADP+ <=> 3-Oxopropanoate + NADPH + H+ (R09289, EC 1.1.1.-). Catalysed by 3-hydroxy acid dehydrogenase / malonic semialdehyde reductase: NYP54_03385.
  3-Oxo-OPC8-CoA <=> OPC6-CoA. OPC6-CoA + Acetyl-CoA <=> CoA + 3-Oxo-OPC8-CoA (R07891, EC 2.3.1.16). Catalysed by acetyl-CoA acyltransferase: NYP54_09250.
  3-Oxo-OPC6-CoA <=> OPC4-CoA. OPC4-CoA + Acetyl-CoA <=> CoA + 3-Oxo-OPC6-CoA (R07895, EC 2.3.1.16). Catalysed by acetyl-CoA acyltransferase: NYP54_09250.
  3-Oxo-OPC4-CoA <=> (+)-7-Isojasmonic acid CoA. (+)-7-Isojasmonic acid CoA + Acetyl-CoA <=> CoA + 3-Oxo-OPC4-CoA (R07899, EC 2.3.1.16). Catalysed by acetyl-CoA acyltransferase: NYP54_09250.
  5'-Methylthioadenosine <=> 5-Methylthio-D-ribose. 5'-Methylthioadenosine + H2O <=> Adenine + 5-Methylthio-D-ribose (R01401, EC 3.2.2.9). Catalysed by adenosylhomocysteine/aminodeoxyfutalosine nucleosidase: NYP54_02455.
  trans-Anhydromevalonate 5-phosphate <=> Isopentenyl phosphate. trans-Anhydromevalonate 5-phosphate <=> Isopentenyl phosphate + CO2 (R12895, EC 4.1.1.126). Catalysed by flavin prenyltransferase: NYP54_02805.
  5-Aminopentanoate <=> 5-Oxopentanoate. 5-Aminopentanoate + 2-Oxoglutarate <=> 5-Oxopentanoate + L-Glutamate (R02274, EC 2.6.1.48). Catalysed by 4-aminobutyrate aminotransferase / (S)-3-amino-2-methylpropionate transaminase / 5-aminovalerate transaminase: NYP54_09875.
  5-Oxopentanoate <=> Glutarate. 5-Oxopentanoate + NAD+ + H2O <=> Glutarate + NADH + H+ (R02401, EC 1.2.1.20). Catalysed by succinate-semialdehyde dehydrogenase / glutarate-semialdehyde dehydrogenase: NYP54_09820.
  1,4-Dihydroxy-2-naphthoyl-CoA <=> 1,4-Dihydroxy-2-naphthoate. 1,4-Dihydroxy-2-naphthoyl-CoA + H2O <=> 1,4-Dihydroxy-2-naphthoate + CoA (R07262, EC 3.1.2.28). Catalysed by 1,4-dihydroxy-2-naphthoyl-CoA hydrolase: NYP54_00090.
  L-2-Aminoadipate 6-semialdehyde <=> L-2-Aminoadipate (R13037). Catalysed by L-aminoadipate-semialdehyde dehydrogenase: NYP54_09885.
  2-Phosphoglycolate <=> Glycolate. 2-Phosphoglycolate + H2O <=> Glycolate + Orthophosphate (R01334, EC 3.1.3.18). Catalysed by phosphoglycolate phosphatase: NYP54_02625.
  Guanosine <=> alpha-D-Ribose 1-phosphate. Guanosine + Orthophosphate <=> Guanine + alpha-D-Ribose 1-phosphate (R02147, EC 2.4.2.1). Catalysed by purine-nucleoside phosphorylase: deoD (NYP54_03060).
  1-Deoxy-D-xylulose 5-phosphate + Iminoglycine + Thiocarboxy-[sulfur-carrier protein] <=> 2-[(2R,5Z)-2-Carboxy-4-methylthiazol-5(2H)-ylidene]ethyl phosphate. 1-Deoxy-D-xylulose 5-phosphate + Iminoglycine + Thiocarboxy-[sulfur-carrier protein] <=> 2-[(2R,5Z)-2-Carboxy-4-methylthiazol-5(2H)-ylidene]ethyl phosphate + Sulfur-carrier protein + 2 H2O (R10247, EC 2.8.1.10). Catalysed by thiazole synthase: NYP54_07475.
  Demethylmenaquinol <=> Menaquinol. Demethylmenaquinol + S-Adenosyl-L-methionine <=> Menaquinol + S-Adenosyl-L-homocysteine (R09736, EC 2.1.1.163). Catalysed by demethylmenaquinone methyltransferase / 2-methoxy-6-polyprenyl-1,4-benzoquinol methylase: ubiE.
  UDP-glucose <=> UDP-glucuronate. UDP-glucose + H2O + 2 NAD+ <=> UDP-glucuronate + 2 NADH + 2 H+ (R00286, EC 1.1.1.22). Catalysed by UDPglucose 6-dehydrogenase: NYP54_08395.
  Cob(II)yrinate a,c diamide <=> Adenosyl cobyrinate a,c diamide. 2 ATP + 2 Cob(II)yrinate a,c diamide + [Reduced NADPH---hemoprotein reductase] <=> 2 Triphosphate + 2 Adenosyl cobyrinate a,c diamide + [Oxidized NADPH---hemoprotein reductase] (R12184, EC 2.5.1.17). Catalysed by cob(I)alamin adenosyltransferase: NYP54_01565.
  3-Oxoadipyl-CoA <=> Succinyl-CoA. Succinyl-CoA + Acetyl-CoA <=> CoA + 3-Oxoadipyl-CoA (R00829, EC 2.3.1.16). Catalysed by acetyl-CoA acyltransferase: NYP54_09250.
  Coproporphyrin III <=> Fe-coproporphyrin III. Fe-coproporphyrin III + 2 H+ <=> Coproporphyrin III + Fe2+ (R11329, EC 4.99.1.9). Catalysed by protoporphyrin/coproporphyrin ferrochelatase: hemH.
  Glycine <=> Iminoglycine. Glycine + Oxygen <=> Iminoglycine + Hydrogen peroxide (R07463, EC 1.4.3.19). Catalysed by glycine oxidase: NYP54_07465.
  (Z)-But-2-ene-1,2,3-tricarboxylate <=> (2S,3R)-3-Hydroxybutane-1,2,3-tricarboxylate. (2S,3R)-3-Hydroxybutane-1,2,3-tricarboxylate <=> (Z)-But-2-ene-1,2,3-tricarboxylate + H2O (R04425, EC 4.2.1.99). Catalysed by aconitate hydratase A / 2-methylisocitrate dehydratase: acnA.
  L-Leucine <=> 4-Methyl-2-oxopentanoate. L-Leucine + 2-Oxoglutarate <=> 4-Methyl-2-oxopentanoate + L-Glutamate (R01090, EC 2.6.1.42). Catalysed by branched-chain amino acid aminotransferase: NYP54_08305.
  4-Methyl-2-oxopentanoate + Thiamin diphosphate <=> 3-Methyl-1-hydroxybutyl-ThPP + CO2 (R07601, EC 1.2.4.4). Catalysed by 2-oxoisovalerate dehydrogenase E1 component: NYP54_02015.
  3-Methyl-1-hydroxybutyl-ThPP + Enzyme N6-(lipoyl)lysine <=> [Dihydrolipoyllysine-residue (2-methylpropanoyl)transferase] S-(3-methylbutanoyl)dihydrolipoyllysine + Thiamin diphosphate (R07602, EC 1.2.4.4). Catalysed by 2-oxoisovalerate dehydrogenase E1 component: NYP54_02015.
  3-Methylbutanoyl-CoA <=> 3-Methylcrotonyl-CoA. 3-Methylbutanoyl-CoA + FAD <=> 3-Methylcrotonyl-CoA + FADH2 (R04095, EC 1.3.8.7). Catalysed by acyl-CoA dehydrogenase: NYP54_09240.
  Anthraniloyl-CoA <=> 2-Methylquinolin-4-ol. Anthraniloyl-CoA + 2 Malonyl-CoA <=> 2-Methylquinolin-4-ol + 3 CO2 + 3 CoA (R12049, EC 2.3.1.-). Catalysed by acyl carrier protein: NYP54_06950, NYP54_06955, acpP (NYP54_10615).
  Indoleglycerol phosphate <=> Indole. Indoleglycerol phosphate <=> Indole + D-Glyceraldehyde 3-phosphate (R02340, EC 4.2.1.20). Catalysed by tryptophan synthase alpha chain: trpA; tryptophan synthase beta chain: trpB.
  Acetate <=> Acetyl-CoA. ATP + Acetate + CoA <=> AMP + Diphosphate + Acetyl-CoA (R00235, EC 6.2.1.1). Catalysed by acetyl-CoA synthetase: NYP54_00185, acs (NYP54_10695).
  5,10-Methylenetetrahydrofolate <=> 5-Methyltetrahydrofolate. 5-Methyltetrahydrofolate + NAD+ <=> 5,10-Methylenetetrahydrofolate + NADH + H+ (R07168, EC 1.5.1.54). Catalysed by methylenetetrahydrofolate reductase (NADH): NYP54_06095.
  2-Oxo-3-hydroxy-4-phosphobutanoate <=> O-Phospho-4-hydroxy-L-threonine. O-Phospho-4-hydroxy-L-threonine + 2-Oxoglutarate <=> 2-Oxo-3-hydroxy-4-phosphobutanoate + L-Glutamate (R05085, EC 2.6.1.52). Catalysed by phosphoserine aminotransferase: serC.
  D-Galactonate <=> 2-Dehydro-3-deoxy-D-galactonate. D-Galactonate <=> 2-Dehydro-3-deoxy-D-galactonate + H2O (R03033, EC 4.2.1.6). Catalysed by galactonate dehydratase: NYP54_06115.
  Inosine <=> Hypoxanthine. Inosine + Orthophosphate <=> Hypoxanthine + alpha-D-Ribose 1-phosphate (R01863, EC 2.4.2.1). Catalysed by purine-nucleoside phosphorylase: deoD.
  Carbamoyl phosphate <=> N-Carbamoyl-L-aspartate. Carbamoyl phosphate + L-Aspartate <=> Orthophosphate + N-Carbamoyl-L-aspartate (R01397, EC 2.1.3.2). Catalysed by aspartate carbamoyltransferase catalytic subunit: pyrB (NYP54_01600).
  N-Carbamoyl-L-aspartate <=> (S)-Dihydroorotate. (S)-Dihydroorotate + H2O <=> N-Carbamoyl-L-aspartate (R01993, EC 3.5.2.3). Catalysed by dihydroorotase: NYP54_03290.
  Orotate + 5-Phospho-alpha-D-ribose 1-diphosphate <=> Orotidine 5'-phosphate. Orotidine 5'-phosphate + Diphosphate <=> Orotate + 5-Phospho-alpha-D-ribose 1-diphosphate (R01870, EC 2.4.2.10). Catalysed by orotate phosphoribosyltransferase: pyrE (NYP54_03285).
  Orotidine 5'-phosphate <=> UMP. Orotidine 5'-phosphate <=> UMP + CO2 (R00965, EC 4.1.1.23). Catalysed by orotidine-5'-phosphate decarboxylase: pyrF (NYP54_01255).
  UDP-L-Ara4FN <=> Undecaprenyl phosphate alpha-L-Ara4FN. UDP-L-Ara4FN + di-trans,poly-cis-Undecaprenyl phosphate <=> Undecaprenyl phosphate alpha-L-Ara4FN + UDP (R07661, EC 2.4.2.53). Catalysed by undecaprenyl-phosphate 4-deoxy-4-formamido-L-arabinose transferase: NYP54_08280.
  S-Adenosyl-L-homocysteine <=> S-Ribosyl-L-homocysteine. S-Adenosyl-L-homocysteine + H2O <=> S-Ribosyl-L-homocysteine + Adenine (R00194, EC 3.2.2.9). Catalysed by adenosylhomocysteine/aminodeoxyfutalosine nucleosidase: NYP54_02455.
  (2R)-3-Sulfolactate <=> 3-Sulfopyruvate. (2R)-3-Sulfolactate + NAD+ <=> 3-Sulfopyruvate + NADH + H+ (R07136, EC 1.1.1.37). Catalysed by malate dehydrogenase: NYP54_10585.
  N-Acetylornithine <=> L-Ornithine. N-Acetylornithine + H2O <=> Acetate + L-Ornithine (R00669, EC 3.5.1.16). Catalysed by acetylornithine deacetylase: NYP54_04585.
  L-Arginine <=> L-Ornithine + Urea. L-Arginine + H2O <=> L-Ornithine + Urea (R00551, EC 3.5.3.1). Catalysed by arginase: NYP54_06900.
  6-Amino-6-deoxyfutalosine <=> Dehypoxanthine futalosine. 6-Amino-6-deoxyfutalosine + H2O <=> Dehypoxanthine futalosine + Adenine (R10668, EC 3.2.2.30). Catalysed by adenosylhomocysteine/aminodeoxyfutalosine nucleosidase: NYP54_02455.
  L-Serine <=> Pyruvate. L-Serine <=> Pyruvate + Ammonia (R00220, EC 4.3.1.17). Catalysed by L-serine dehydratase: NYP54_01735.
  8-Amino-7-(carboxyamino)nonanoate <=> Dethiobiotin. 8-Amino-7-(carboxyamino)nonanoate + ATP <=> Dethiobiotin + ADP + Orthophosphate (R12934, EC 6.3.3.3). Catalysed by dethiobiotin synthetase: bioD.
  1D-myo-Inositol 3-phosphate <=> myo-Inositol. 1D-myo-Inositol 3-phosphate + H2O <=> myo-Inositol + Orthophosphate (R01187, EC 3.1.3.25). Catalysed by myo-inositol-1(or 4)-monophosphatase: NYP54_11395.
  UDP-alpha-D-galactose <=> UDP-glucose. UDP-glucose <=> UDP-alpha-D-galactose (R00291, EC 5.1.3.2). Catalysed by UDP-glucose 4-epimerase: galE (NYP54_11180).
